SRR9220488.asm1 (Gibbons-Lab/2021_microbiome_course_data): Aromatic Compound degradation
Organism: an organism or community that the file does not name
5 reactions and 3 genes.
The model file names no subsystems; reactions are grouped by the subsystem or pathway that their identifiers have in BiGG, VMH, KEGG or MetaCyc, so a group may be only a fragment of its pathway.

1. Benzyl alcohol dehydrogenase, EC 1.1.1.1, 1.1.1.21, 1.1.1.90
   Benzyl alcohol + NAD+ <=> Benzaldehyde + H+ + NADH  (cytosol)
   Genes: k141_381_135

2. Benzaldehyde dehydrogenase, EC 1.2.1.28, 1.2.1.29
   Benzaldehyde + H2O + NAD+ <=> Benzoate + 2 H+ + NADH  (cytosol)
   Genes: k141_86_8

3. Benzoate CoA ligase, EC 6.2.1.25
   ATP + Benzoate + CoA + 4 H+ => AMP + Benzoyl-CoA + Diphosphate  (cytosol)
   Genes: k141_363_13

4. Succinyl:benzoate CoA transferase
   Benzoate + 4 H+ + Succinyl-CoA <=> Benzoyl-CoA + Succinate  (cytosol)

5. 4-hydroxybenzaldehyde dehydrogenase, EC 1.2.1.28, 1.2.1.64
   4-Hydroxybenzaldehyde + H2O + NAD+ <=> 4-Hydroxybenzoate + 2 H+ + NADH  (cytosol)
   Genes: k141_86_8

Genes: k141_363_13, k141_381_135, k141_86_8